One subsystem of 895 (emmaatlls/git_repository_emma), a genome-scale metabolic model of an organism or community that the file does not name: 3 reactions and 1 gene.
The model file names no subsystems; reactions are grouped by the subsystem or pathway that their identifiers have in BiGG, VMH, KEGG or MetaCyc, so a group may be only a fragment of its pathway.

1. 4 acetamidobutyrate deacetylase, EC 3.5.1.63
   4 Acetamidobutanoate + H2O => 4-Aminobutanoate + Acetate  (cytosol)

2. Choline dehydrogenase, EC 1.1.1.1
   Choline + Nicotinamide adenine dinucleotide => Betaine aldehyde + H+ + Nicotinamide adenine dinucleotide - reduced  (cytosol)
   Genes: OKGECE_03040

3. NH4OH dissociation
   H+ + Ammonium hydroxide <=> H2O + Ammonium  (cytosol)

Subsystem: Other Amino Acid Metabolism